Cardiolipin Biosynthesis CL(18:1(11Z)/20:0/20:0/20:3(5Z,8Z,11Z)) (SMP0085197, PW086215)

Organism: Caenorhabditis elegans
Category: Metabolite Pathway / Metabolic

Description:
Cardiolipin (CL) is an important component of the inner mitochondrial membrane where it constitutes about 20% of the total lipid composition. It is essential for the optimal function of numerous enzymes that are involved in mitochondrial energy metabolism (Wikipedia). Cardiolipin biosynthesis occurs mainly in the mitochondria, but there also exists an alternative synthesis route for CDP-diacylglycerol that takes place in the endoplasmic reticulum. This second route may supplement this pathway. All membrane-localized enzymes are coloured dark green in the image. First, dihydroxyacetone phosphate (or glycerone phosphate) from glycolysis is used by the cytosolic enzyme glycerol-3-phosphate dehydrogenase [NAD(+)] to synthesize sn-glycerol 3-phosphate. Second, the mitochondrial outer membrane enzyme glycerol-3-phosphate acyltransferase esterifies an acyl-group to the sn-1 position of sn-glycerol 3-phosphate to form 1-acyl-sn-glycerol 3-phosphate (lysophosphatidic acid or LPA). Third, the enzyme 1-acyl-sn-glycerol-3-phosphate acyltransferase converts LPA into phosphatidic acid (PA or 1,2-diacyl-sn-glycerol 3-phosphate) by esterifying an acyl-group to the sn-2 position of the glycerol backbone. PA is then transferred to the inner mitochondrial membrane to continue cardiolipin synthesis. Fourth, magnesium-dependent phosphatidate cytidylyltransferase catalyzes the conversion of PA into CDP-diacylglycerol. Fifth, CDP-diacylglycerol--glycerol-3-phosphate 3-phosphatidyltransferase synthesizes phosphatidylglycerophosphate (PGP). Sixth, phosphatidylglycerophosphatase and protein-tyrosine phosphatase dephosphorylates PGP to form phosphatidylglycerol (PG). Last, cardiolipin synthase catalyzes the synthesis of cardiolipin by transferring a phosphatidyl group from a second CDP-diacylglycerol to PG.

Reactions and transport:
1. NADH + Dihydroxyacetone phosphate + Hydrogen Ion => NAD + Glycerol 3-phosphate; catalyst: Glycerol-3-phosphate dehydrogenase [NAD(+)], cytoplasmic (gpdh-2)
2. Glycerol 3-phosphate + cis-Vaccenoyl-CoA => Coenzyme A + LPA(18:1(11Z)/0:0); catalyst: Probable glycerol-3-phosphate acyltransferase, mitochondrial (acl-6)
3. Eicosanoyl-CoA + LPA(18:1(11Z)/0:0) => Coenzyme A + PA(18:1(11Z)/20:0); catalyst: Putative 1-acyl-sn-glycerol-3-phosphate acyltransferase acl-1 (acl-1)
4. Transport: PA(18:1(11Z)/20:0) [Mitochondrial Outer Membrane] => PA(18:1(11Z)/20:0) [Mitochondrial Inner Membrane]
5. Cytidine triphosphate + PA(18:1(11Z)/20:0) => Pyrophosphate + CDP-DG(18:1(11Z)/20:0); catalyst: Phosphatidate cytidylyltransferase (cdgs-1); EC 2.7.7.41
6. CDP-DG(18:1(11Z)/20:0) + Glycerol 3-phosphate => Cytidine monophosphate + PGP(18:1(11Z)/20:0); catalyst: CDP-diacylglycerol--glycerol-3-phosphate 3-phosphatidyltransferase (pgs-1); EC 2.7.8.5
7. Water + PGP(18:1(11Z)/20:0) => PG(18:1(11Z)/20:0) + Phosphate; catalyst: Uncharacterized protein (F13D11.3)
8. PG(18:1(11Z)/20:0) + CDP-DG(20:0/20:3(5Z,8Z,11Z)) => Cytidine monophosphate + CL(18:1(11Z)/20:0/20:0/20:3(5Z,8Z,11Z)); catalyst: Probable cardiolipin synthase (CMP-forming) (crls-1)

Linked pathways:
Glycolysis via Dihydroxyacetone phosphate

Proteins:
Probable glycerol-3-phosphate dehydrogenase 2 (gpdh-2, P34517); Probable cardiolipin synthase (CMP-forming) (crls-1, O01916); Uncharacterized protein (F13D11.3, Q19388); CDP-diacylglycerol--glycerol-3-phosphate 3-phosphatidyltransferase (pgs-1, Q9BL79); Phosphatidate cytidylyltransferase (cdgs-1, P53439); Putative 1-acyl-sn-glycerol-3-phosphate acyltransferase acl-1 (acl-1, Q93841); Probable glycerol-3-phosphate acyltransferase, mitochondrial (acl-6, Q22949)

Metabolites:
CDP-DG(18:1(11Z)/20:0); CDP-DG(20:0/20:3(5Z,8Z,11Z)); CL(18:1(11Z)/20:0/20:0/20:3(5Z,8Z,11Z)); Coenzyme A; Cytidine monophosphate; Cytidine triphosphate; Dihydroxyacetone phosphate; Eicosanoyl-CoA; Glycerol 3-phosphate; Hydrogen Ion; LPA(18:1(11Z)/0:0); NAD; NADH; PA(18:1(11Z)/20:0); PG(18:1(11Z)/20:0); PGP(18:1(11Z)/20:0); Phosphate; Pyrophosphate; Water; cis-Vaccenoyl-CoA

References:
PMID 22409430, PMID 28978773, PMID 26121959, PMID 7906398, PMID 9851916, PMID 24449268